Lysine degradation in Staphylococcus aureus subsp. aureus NCTC 8325
Subsystem of Staphylococcus aureus subsp. aureus NCTC 8325 (ModelSEED/ProjectNotebooks), a genome-scale metabolic model of Staphylococcus aureus subsp. aureus NCTC 8325. It holds 3 reactions and 4 genes.
The model file names no subsystems; reactions are grouped by the subsystem or pathway that their identifiers have in BiGG, VMH, KEGG or MetaCyc, so a group may be only a fragment of its pathway.

- 2-Oxo-6-aminocaproate -> H+ + delta1-Piperideine-2-carboxylate + H2O in the cytosol. 6-Amino-2-oxohexanoate cyclation, spontaneous (no gene).
- H+ + L-Lysine -> Cadaverine + CO2 in the cytosol. L-Lysine carboxy-lyase (EC 4.1.1.18), encoded by peg_445.
- H+ + NADH + Crotonyl-CoA -> NAD + Butyryl-CoA in the cytosol. Butanoyl-CoA:(acceptor) 2,3-oxidoreductase (EC 1.3.1.44, 1.3.8.1), encoded by peg_152 or peg_2410 or peg_2409.